# Benzoate degradation - Salmonella enterica subsp. enterica serovar Typhi P-stx-12
KEGG pathway sex00362
Organism: Salmonella enterica subsp. enterica serovar Typhi P-stx-12 (Prokaryotes > Bacteria > Enterobacteria > Salmonella)
Projected from a reference pathway through KEGG orthologs, so not all of it need apply to this organism.
Only part of this genome's gene assignments is listed here.
Class: Metabolism > Xenobiotics biodegradation and metabolism

## Reactions
* 3-Oxoadipyl-CoA => Succinyl-CoA + Acetyl-CoA. Succinyl-CoA + Acetyl-CoA <=> CoA + 3-Oxoadipyl-CoA (R00829, EC 2.3.1.16). Catalysed by acetyl-CoA acyltransferase: STBHUCCB_35040, STBHUCCB_5120.
* 3-Hydroxypimeloyl-CoA => 3-Oxopimeloyl-CoA. 3-Hydroxypimeloyl-CoA + NAD+ <=> 3-Oxopimeloyl-CoA + NADH + H+ (R05305, EC 1.1.1.35). Catalysed by 3-hydroxyacyl-CoA dehydrogenase / enoyl-CoA hydratase / 3-hydroxybutyryl-CoA epimerase: STBHUCCB_5130; 3-hydroxyacyl-CoA dehydrogenase / enoyl-CoA hydratase / 3-hydroxybutyryl-CoA epimerase / enoyl-CoA isomerase: STBHUCCB_35030.
* 3-Oxopimeloyl-CoA => Glutaryl-CoA. 3-Oxopimeloyl-CoA + CoA <=> Glutaryl-CoA + Acetyl-CoA (R05586, EC 2.3.1.16). Catalysed by acetyl-CoA acyltransferase: STBHUCCB_35040, STBHUCCB_5120.
* Crotonoyl-CoA => (S)-3-Hydroxybutanoyl-CoA. (S)-3-Hydroxybutanoyl-CoA <=> Crotonoyl-CoA + H2O (R03026, EC 4.2.1.17). Catalysed by 3-hydroxyacyl-CoA dehydrogenase / enoyl-CoA hydratase / 3-hydroxybutyryl-CoA epimerase: STBHUCCB_5130; 3-hydroxyacyl-CoA dehydrogenase / enoyl-CoA hydratase / 3-hydroxybutyryl-CoA epimerase / enoyl-CoA isomerase: STBHUCCB_35030.
* Acetoacetyl-CoA => Acetyl-CoA. 2 Acetyl-CoA <=> CoA + Acetoacetyl-CoA (R00238, EC 2.3.1.16, 2.3.1.9). Catalysed by acetyl-CoA C-acetyltransferase: STBHUCCB_30890; acetyl-CoA acyltransferase: STBHUCCB_35040, STBHUCCB_5120.
* Glutaconyl-1-CoA => Crotonoyl-CoA. Glutaconyl-1-CoA <=> Crotonoyl-CoA + CO2 (R03028, EC 1.3.8.6, 7.2.4.5). Catalysed by carboxybiotin decarboxylase: STBHUCCB_34540, STBHUCCB_650.
* 3-Hydroxybenzoate => 2,5-Dihydroxybenzoate. 3-Hydroxybenzoate + Oxygen + NADH + H+ <=> 2,5-Dihydroxybenzoate + NAD+ + H2O (R02589, EC 1.14.13.24). Catalysed by 3-hydroxybenzoate 6-monooxygenase: STBHUCCB_7280.
